One subsystem of iCN718 strain model 470.3362, a genome-scale metabolic model of Acinetobacter baumannii strain 470.3362: 3 reactions.

reaction | equation | compartment | EC | gene rule | PMID
L asparagine reversible transport via proton symport | L-Asparagine [extracellular space] + H+ [extracellular space] => L-Asparagine [cytosol] + H+ [cytosol] | several | - | - | -
L-asparagine transport via ABC system | L-Asparagine [extracellular space] + ATP C10H12N5O13P3 [cytosol] + H2O [cytosol] => ADP C10H12N5O10P2 [cytosol] + L-Asparagine [cytosol] + H+ [cytosol] + Phosphate [cytosol] | several | - | - | -
L-asparagine transport in via sodium symport | L-Asparagine [extracellular space] + Sodium [extracellular space] => L-Asparagine [cytosol] + Sodium [cytosol] | several | - | - | -

Subsystem: ASN transport